One subsystem of iJSPcarbinolicus (Fxe/biomodels), a genome-scale metabolic model of an organism or community that the file does not name: 4 reactions and 4 genes.
The model file names no subsystems; reactions are grouped by the subsystem or pathway that their identifiers have in BiGG, VMH, KEGG or MetaCyc, so a group may be only a fragment of its pathway.

1. L-alanine dehydrogenase, EC 1.4.1.1
   ala-L + H2O + NAD+ → H+ + NADH + Ammonium + Pyruvate
   Genes: Pcar_0416

2. glutamate synthase (Ferredoxin)
   2-Oxoglutarate + fdxr-4_2 + gln-L + 2 H+ ⇌ fdxo-4_2 + 2 glu-L
   Genes: Pcar_2944

3. ornithine transacetylase, EC 2.3.1.35
   N2-Acetyl-L-ornithine + glu-L ⇌ N-Acetyl-L-glutamate + orn-L
   Genes: Pcar_2322

4. homocitrate synthase
   Acetyl-CoA + 2-Oxoglutarate + H2O → CoA + H+ + 2 Hydroxybutane 1 2 4 tricarboxylate C7H7O7
   Genes: Pcar_2110

Subsystem: Amino Acid Metabolism